Metabolic pathways - Escherichia coli B REL606 (part 9 of 10)
KEGG pathway ebr01100
Organism: Escherichia coli B REL606 (Prokaryotes > Bacteria > Enterobacteria > Escherichia)
The steps and any description are KEGG's general ones. This genome's genes are matched to them by orthology.

## Further reactions
* Tyramine <=> 4-Hydroxyphenylacetaldehyde. Tyramine + H2O + Oxygen <=> 4-Hydroxyphenylacetaldehyde + Ammonia + Hydrogen peroxide (R02382, EC 1.4.3.21). Catalysed by primary-amine oxidase: tynA.
* 1,3-Diaminopropane <=> 3-Aminopropanal. 1,3-Diaminopropane + Oxygen + H2O <=> 3-Aminopropanal + Ammonia + Hydrogen peroxide (R03139, EC 1.4.3.21). Catalysed by primary-amine oxidase: tynA.
* (S)-4-Hydroxymandelonitrile <=> Dhurrin. Dhurrin + H2O <=> (S)-4-Hydroxymandelonitrile + beta-D-Glucose (R10035, EC 3.2.1.21). Catalysed by beta-glucosidase: bglX.
* 3-Dehydrosphinganine <=> Oxidized ceramide. 3-Dehydrosphinganine + Acyl-CoA <=> Oxidized ceramide + CoA (R13552, EC 2.3.1.-). Catalysed by bacterial ceramide synthase: yghO (ECB_02850).
* Galactosylceramide <=> Sulfatide. Sulfatide + H2O <=> Galactosylceramide + Sulfate (R04856, EC 3.1.6.1). Catalysed by arylsulfatase: aslA (ECB_03676).
* Reduced FMN <=> FMN. Reduced FMN + NADP+ <=> FMN + NADPH + H+ (R05706, EC 1.5.1.38). Catalysed by FMN reductase: ssuE.
* Reduced FMN <=> Prenylated FMNH2. Dimethylallyl phosphate + Reduced FMN <=> Prenylated FMNH2 + Orthophosphate (R11225, EC 2.5.1.129). Catalysed by flavin prenyltransferase: ubiX.
* 2-Hydroxyhepta-2,4-dienedioate <=> 2,4-Dihydroxyhept-2-enedioate. 2-Hydroxyhepta-2,4-dienedioate + H2O <=> 2,4-Dihydroxyhept-2-enedioate (R06897, EC 4.2.1.-). Catalysed by 2-oxo-hept-3-ene-1,7-dioate hydratase: hpaH (ECB_04226).
* 2-Oxohept-3-enedioate <=> 2,4-Dihydroxyhept-2-enedioate. 2-Oxohept-3-enedioate + H2O <=> 2,4-Dihydroxyhept-2-enedioate (R04132, EC 4.2.1.-). Catalysed by 2-oxo-hept-3-ene-1,7-dioate hydratase: hpaH.
* L-Ribulose 5-phosphate <=> L-Ribulose. ATP + L-Ribulose <=> ADP + L-Ribulose 5-phosphate (R02439, EC 2.7.1.16). Catalysed by L-ribulokinase: araB.
* S-(Hydroxymethyl)glutathione <=> S-Formylglutathione. S-(Hydroxymethyl)glutathione + NAD+ <=> S-Formylglutathione + NADH + H+ (R06983, EC 1.1.1.284). Catalysed by S-(hydroxymethyl)glutathione dehydrogenase / alcohol dehydrogenase: frmA.
* S-Formylglutathione <=> Formate. S-Formylglutathione + H2O <=> Formate + Glutathione (R00527, EC 3.1.2.12). Catalysed by S-formylglutathione hydrolase: frmB (ECB_00309), yeiG (ECB_02083).
* Trimethylamine <=> Trimethylamine N-oxide. Trimethylamine + 2 Ferricytochrome c + H2O <=> Trimethylamine N-oxide + 2 Ferrocytochrome c + 2 H+ (R02560, EC 1.7.2.3). Catalysed by trimethylamine-N-oxide reductase (cytochrome c): torA (ECB_01000); trimethylamine-N-oxide reductase (cytochrome c): torZ (ECB_01843).
* Molybdoenzyme molybdenum cofactor <=> Guanylyl molybdenum cofactor. Molybdoenzyme molybdenum cofactor + GTP <=> Guanylyl molybdenum cofactor + Diphosphate (R11581, EC 2.7.7.77). Catalysed by molybdenum cofactor guanylyltransferase: mobA (ECB_03743).
* Molybdoenzyme molybdenum cofactor <=> Cytidylyl molybdenum cofactor. Molybdoenzyme molybdenum cofactor + CTP <=> Cytidylyl molybdenum cofactor + Diphosphate (R11582, EC 2.7.7.76). Catalysed by molybdenum cofactor cytidylyltransferase: ygfJ (ECB_02710).
* Ureidoacrylate <=> Aminoacrylate. Ureidoacrylate + H2O <=> Aminoacrylate + Carbamate (R09980, EC 3.5.1.110). Catalysed by ureidoacrylate peracid hydrolase: ycdL.
* Dopamine <=> 3,4-Dihydroxyphenylacetaldehyde. Dopamine + H2O + Oxygen <=> 3,4-Dihydroxyphenylacetaldehyde + Ammonia + Hydrogen peroxide (R04300, EC 1.4.3.21). Catalysed by primary-amine oxidase: tynA.
* 5-Oxoproline <=> L-Glutamate. ATP + 5-Oxoproline + 2 H2O <=> ADP + Orthophosphate + L-Glutamate (R00251, EC 3.5.2.9). Catalysed by 5-oxoprolinase (ATP-hydrolysing) subunit A: ybgL (ECB_00673); 5-oxoprolinase (ATP-hydrolysing) subunit B: ybgJ (ECB_00671); 5-oxoprolinase (ATP-hydrolysing) subunit C: ybgK (ECB_00672).
* Propanoate <=> Propanoyl-CoA. ATP + Propanoate + CoA <=> AMP + Diphosphate + Propanoyl-CoA (R00925, EC 6.2.1.1, 6.2.1.17). Catalysed by acetyl-CoA synthetase: acs; propionyl-CoA synthetase: prpE (ECB_00289).
* Propanoate <=> Propanoyl-CoA. Acetyl-CoA + Propanoate <=> Acetate + Propanoyl-CoA (R00928, EC 2.8.3.1). Catalysed by propionate CoA-transferase: ECB_04073.
* Propanoate <=> Propanoyl phosphate. ATP + Propanoate <=> ADP + Propanoyl phosphate (R01353, EC 2.7.2.1, 2.7.2.15). Catalysed by acetate kinase: ackA; propionate kinase: tdcD (ECB_02982).
* D-Galactosamine 6-phosphate <=> D-Tagatose 6-phosphate. D-Galactosamine 6-phosphate + H2O <=> D-Tagatose 6-phosphate + Ammonia (R08365, EC 3.5.99.-). Catalysed by D-galactosamine 6-phosphate deaminase/isomerase: agaS (ECB_03003).
* D-Tagatose 6-phosphate <=> D-Tagatose 1,6-bisphosphate. D-Tagatose 6-phosphate + ATP <=> D-Tagatose 1,6-bisphosphate + ADP (R03236, EC 2.7.1.11). Catalysed by 6-phosphofructokinase 1: pfkA; 6-phosphofructokinase 2: pfkB.
* D-Tagatose 1,6-bisphosphate <=> D-Glyceraldehyde 3-phosphate. D-Tagatose 1,6-bisphosphate <=> Glycerone phosphate + D-Glyceraldehyde 3-phosphate (R01069, EC 4.1.2.40). Catalysed by tagatose 1,6-diphosphate aldolase GatY/KbaY: gatY (ECB_02024), agaY (ECB_03004); D-tagatose-1,6-bisphosphate aldolase subunit GatZ/KbaZ: agaZ (ECB_02997).
* D-Tagatose 6-phosphate <=> D-Tagatose 1,6-bisphosphate. CTP + D-Tagatose 6-phosphate <=> CDP + D-Tagatose 1,6-bisphosphate (R03237, EC 2.7.1.11). Catalysed by 6-phosphofructokinase 1: pfkA; 6-phosphofructokinase 2: pfkB.
* D-Tagatose 6-phosphate <=> D-Tagatose 1,6-bisphosphate. UTP + D-Tagatose 6-phosphate <=> UDP + D-Tagatose 1,6-bisphosphate (R03238, EC 2.7.1.11). Catalysed by 6-phosphofructokinase 1: pfkA; 6-phosphofructokinase 2: pfkB.
* D-Tagatose 6-phosphate <=> D-Tagatose 1,6-bisphosphate. ITP + D-Tagatose 6-phosphate <=> IDP + D-Tagatose 1,6-bisphosphate (R03239, EC 2.7.1.11). Catalysed by 6-phosphofructokinase 1: pfkA; 6-phosphofructokinase 2: pfkB.
* myo-Inositol 4-phosphate <=> myo-Inositol. myo-Inositol 4-phosphate + H2O <=> myo-Inositol + Orthophosphate (R01186, EC 3.1.3.25). Catalysed by myo-inositol-1(or 4)-monophosphatase: suhB.
* Glycerone <=> Glycerone phosphate. Phosphoenolpyruvate + Glycerone <=> Pyruvate + Glycerone phosphate (R01012, EC 2.7.1.121). Catalysed by phosphoenolpyruvate---glycerone phosphotransferase subunit DhaK: dhaK (ECB_01175); phosphoenolpyruvate---glycerone phosphotransferase subunit DhaL: dhaL (ECB_01174); phosphoenolpyruvate---glycerone phosphotransferase subunit DhaM: dhaM (ECB_01173).
* Glycerone <=> Glycerol. Glycerol + NAD+ <=> Glycerone + NADH + H+ (R01034, EC 1.1.1.6). Catalysed by glycerol dehydrogenase: gldA (ECB_03831).
* 4-Aminobutyraldehyde <=> 4-Aminobutanoate. 4-Aminobutyraldehyde + NAD+ + H2O <=> 4-Aminobutanoate + NADH + H+ (R02549, EC 1.2.1.19). Catalysed by aminobutyraldehyde dehydrogenase: ydcW.
* N-Methylputrescine <=> 1-Methylpyrrolinium. N-Methylputrescine + Oxygen + H+ <=> 1-Methylpyrrolinium + Hydrogen peroxide + Ammonia (R04027, EC 1.4.3.21). Catalysed by primary-amine oxidase: tynA.
* Putrescine <=> N-Acetylputrescine. Acetyl-CoA + Putrescine <=> CoA + N-Acetylputrescine (R01154, EC 2.3.1.57). Catalysed by diamine N-acetyltransferase: speG (ECB_01553).
* Putrescine <=> 4-Aminobutyraldehyde. Putrescine + 2-Oxoglutarate <=> 4-Aminobutyraldehyde + L-Glutamate (R01155, EC 2.6.1.82). Catalysed by putrescine aminotransferase: ygjG.
* 3,4-Dihydroxymandelaldehyde <=> 3,4-Dihydroxyphenylethyleneglycol. 3,4-Dihydroxyphenylethyleneglycol + NAD+ <=> 3,4-Dihydroxymandelaldehyde + NADH + H+ (R04880, EC 1.1.1.1). Catalysed by S-(hydroxymethyl)glutathione dehydrogenase / alcohol dehydrogenase: frmA; acetaldehyde dehydrogenase / alcohol dehydrogenase: adhE; alcohol dehydrogenase, propanol-preferring: adhP; alcohol dehydrogenase: yiaY (ECB_03444).
* Creatinine <=> N-Methylhydantoin. Creatinine + H2O <=> N-Methylhydantoin + Ammonia (R02922, EC 3.5.4.21). Catalysed by cytosine/creatinine deaminase: codA.
* L-Glutamate 5-semialdehyde <=> L-Glutamate. L-Glutamate 5-semialdehyde + NAD+ + H2O <=> L-Glutamate + NADH + H+ (R00245, EC 1.2.1.88). Catalysed by RHH-type transcriptional regulator, proline utilization regulon repressor / proline dehydrogenase / delta 1-pyrroline-5-carboxylate dehydrogenase: putA.
* 3'-Phosphoadenylyl sulfate <=> Adenylyl sulfate. 3'-Phosphoadenylyl sulfate + H2O <=> Adenylyl sulfate + Orthophosphate (R00508, EC 3.1.3.7). Catalysed by 3'(2'), 5'-bisphosphate nucleotidase: cysQ (ECB_04086).
* Galactitol <=> Galactitol 1-phosphate. Galactitol + Protein N(pi)-phospho-L-histidine <=> Galactitol 1-phosphate + Protein histidine (R05570, EC 2.7.1.200). Catalysed by galactitol PTS system EIIA component: gatA (ECB_02020), sgcA (ECB_04167); galactitol PTS system EIIB component: gatB (ECB_02019), sgcB (ECB_04170); galactitol PTS system EIIC component: gatC (ECB_02018), sgcC (ECB_04169).
* Galactitol 1-phosphate <=> D-Tagatose 6-phosphate. Galactitol 1-phosphate + NAD+ <=> D-Tagatose 6-phosphate + NADH + H+ (R05571, EC 1.1.1.251). Catalysed by galactitol-1-phosphate 5-dehydrogenase: gatD (ECB_02017).
* D-Galactose <=> D-Tagatose (R13545, EC 5.3.1.4). Catalysed by L-arabinose isomerase: araA.
* Lactose <=> alpha-D-Glucose + D-Galactose. Lactose + H2O <=> alpha-D-Glucose + D-Galactose (R01678, EC 3.2.1.23). Catalysed by beta-galactosidase: lacZ (ECB_00298); evolved beta-galactosidase subunit alpha: ebgA (ECB_02945); evolved beta-galactosidase subunit beta: ebgC (ECB_02946).
* Raffinose <=> Sucrose. Raffinose + H2O <=> D-Galactose + Sucrose (R01103, EC 3.2.1.22). Catalysed by alpha-galactosidase: melA (ECB_03990).
* Melibiose <=> D-Glucose. Melibiose + H2O <=> D-Galactose + D-Glucose (R01101, EC 3.2.1.22). Catalysed by alpha-galactosidase: melA.
* D-Gal alpha 1->6D-Gal alpha 1->6D-Glucose <=> D-Galactose. D-Gal alpha 1->6D-Gal alpha 1->6D-Glucose + H2O <=> D-Galactose + Melibiose (R05549, EC 3.2.1.22). Catalysed by alpha-galactosidase: melA.
* Raffinose <=> Stachyose. Stachyose + H2O <=> Raffinose + D-Galactose (R03634, EC 3.2.1.22). Catalysed by alpha-galactosidase: melA.
* sn-Glycerol 3-phosphate <=> Glycerone phosphate. sn-Glycerol 3-phosphate + NAD+ <=> Glycerone phosphate + NADH + H+ (R00842, EC 1.1.1.94). Catalysed by glycerol-3-phosphate dehydrogenase (NAD(P)+): gpsA (ECB_03466).
* sn-Glycerol 3-phosphate <=> Glycerone phosphate. sn-Glycerol 3-phosphate + NADP+ <=> Glycerone phosphate + NADPH + H+ (R00844, EC 1.1.1.94). Catalysed by glycerol-3-phosphate dehydrogenase (NAD(P)+): gpsA.
* sn-Glycerol 3-phosphate <=> Glycerol. ATP + Glycerol <=> ADP + sn-Glycerol 3-phosphate (R00847, EC 2.7.1.30). Catalysed by glycerol kinase: glpK (ECB_03811).
* sn-Glycerol 3-phosphate <=> Glycerone phosphate. sn-Glycerol 3-phosphate + FAD <=> Glycerone phosphate + FADH2 (R00848, EC 1.1.5.3). Catalysed by glycerol-3-phosphate dehydrogenase: glpA (ECB_02167), glpD (ECB_03277); glycerol-3-phosphate dehydrogenase subunit B: glpB (ECB_02168); glycerol-3-phosphate dehydrogenase subunit C: glpC (ECB_02169).
* sn-Glycerol 3-phosphate <=> 1-Acyl-sn-glycerol 3-phosphate. Acyl phosphate + sn-Glycerol 3-phosphate <=> 1-Acyl-sn-glycerol 3-phosphate + Orthophosphate (R12241, EC 2.3.1.275). Catalysed by acyl phosphate:glycerol-3-phosphate acyltransferase: ygiH (ECB_02929).
* 1-Organyl-2-lyso-sn-glycero-3-phosphocholine <=> 1-Radyl-2-acyl-sn-glycero-3-phosphocholine. 1-Radyl-2-acyl-sn-glycero-3-phosphocholine + H2O <=> 1-Organyl-2-lyso-sn-glycero-3-phosphocholine + Carboxylate (R07387, EC 3.1.1.4). Catalysed by phospholipase A1/A2: pldA.
* 1,2-Diacyl-sn-glycerol <=> Phosphatidate. ATP + 1,2-Diacyl-sn-glycerol <=> ADP + Phosphatidate (R02240, EC 2.7.1.107). Catalysed by diacylglycerol kinase (ATP): dgkA (ECB_03914).
* N-Acetyl-D-glucosamine 6-phosphate <=> D-Glucosamine 6-phosphate. N-Acetyl-D-glucosamine 6-phosphate + H2O <=> D-Glucosamine 6-phosphate + Acetate (R02059, EC 3.5.1.25). Catalysed by N-acetylglucosamine-6-phosphate deacetylase: nagA (ECB_00634).
* N-Acetyl-D-glucosamine 6-phosphate <=> N-Acetyl-D-mannosamine 6-phosphate (R02087, EC 5.1.3.9). Catalysed by N-acylglucosamine-6-phosphate 2-epimerase: nanE (ECB_03083).
* N-Acetyl-D-glucosamine 6-phosphate <=> N-Acetylmuramic acid 6-phosphate. (R)-Lactate + N-Acetyl-D-glucosamine 6-phosphate <=> N-Acetylmuramic acid 6-phosphate + H2O (R08555, EC 4.2.1.126). Catalysed by N-acetylmuramic acid 6-phosphate etherase: yfeU (ECB_02328).
* Ethylene glycol <=> Glycolaldehyde. Ethylene glycol + NAD+ <=> Glycolaldehyde + NADH + H+ (R01781, EC 1.1.1.77). Catalysed by lactaldehyde reductase: fucO (ECB_02644).
* Phytic acid <=> Inositol 1,2,3,5,6-pentakisphosphate. Phytic acid + H2O <=> Inositol 1,2,3,5,6-pentakisphosphate + Orthophosphate (R03372, EC 3.1.3.26). Catalysed by 4-phytase / acid phosphatase: appA.
* Lactosylceramide <=> Globotriaosylceramide. H2O + Globotriaosylceramide <=> D-Galactose + Lactosylceramide (R05961, EC 3.2.1.22). Catalysed by alpha-galactosidase: melA.
* 5-Dehydro-4-deoxy-D-glucuronate <=> (4S)-4,6-Dihydroxy-2,5-dioxohexanoate (R04383, EC 5.3.1.17). Catalysed by 4-deoxy-L-threo-5-hexosulose-uronate ketol-isomerase: kduI (ECB_02691).
* Ethanolamine <=> Acetaldehyde. Ethanolamine <=> Acetaldehyde + Ammonia (R00749, EC 4.3.1.7). Catalysed by ethanolamine ammonia-lyase large subunit: eutB (ECB_02341); ethanolamine ammonia-lyase small subunit: eutC (ECB_02340); ethanolamine utilization protein EutA: eutA (ECB_02342).
* CDP-diacylglycerol <=> Phosphatidylglycerophosphate. CDP-diacylglycerol + sn-Glycerol 3-phosphate <=> CMP + Phosphatidylglycerophosphate (R01801, EC 2.7.8.5). Catalysed by CDP-diacylglycerol---glycerol-3-phosphate 3-phosphatidyltransferase: pgsA (ECB_01877).
* Phosphatidylglycerophosphate <=> Phosphatidylglycerol. Phosphatidylglycerophosphate + H2O <=> Phosphatidylglycerol + Orthophosphate (R02029, EC 3.1.3.27). Catalysed by phosphatidylglycerophosphatase A: pgpA (ECB_00366); phosphatidylglycerophosphatase B: pgpB (ECB_01255).
* Cardiolipin <=> Phosphatidylglycerol. 2 Phosphatidylglycerol <=> Cardiolipin + Glycerol (R07390, EC 2.7.8.-). Catalysed by cardiolipin synthase A/B: ybhO (ECB_00756), cls (ECB_01223).
* Cardiolipin <=> Phosphatidylglycerol. Phosphatidylglycerol + Phosphatidylethanolamine <=> Cardiolipin + Ethanolamine (R11062, EC 2.7.8.-). Catalysed by cardiolipin synthase C: ymdC (ECB_01043).
* D-Glucose 6-phosphate <=> D-Glucose. ATP + D-Glucose <=> ADP + D-Glucose 6-phosphate (R00299, EC 2.7.1.2). Catalysed by glucokinase: glk.
* D-Glucose 6-phosphate <=> D-Fructose 6-phosphate (R00771, EC 5.3.1.9). Catalysed by glucose-6-phosphate isomerase: pgi.
* Lactosylceramide <=> Glucosylceramide. Lactosylceramide + H2O <=> Glucosylceramide + D-Galactose (R03355, EC 3.2.1.23). Catalysed by beta-galactosidase: lacZ.
* Glutathione <=> Cys-Gly. Glutathione + H2O <=> Cys-Gly + L-Glutamate (R00494, EC 3.4.19.13). Catalysed by gamma-glutamyltranspeptidase / glutathione hydrolase: ggt (ECB_03296).
* Cys-Gly <=> Glycine + L-Cysteine. Cys-Gly + H2O <=> L-Cysteine + Glycine (R00899, EC 3.4.11.1, 3.4.11.2, 3.4.11.23, 3.4.13.-). Catalysed by leucyl aminopeptidase: pepA (ECB_04126); aminopeptidase N: pepN (ECB_00936); dipeptidase D: pepD (ECB_00232); PepB aminopeptidase: pepB (ECB_02415).
* Glutathione <=> (5-L-Glutamyl)-L-amino acid. Glutathione + L-Amino acid <=> Cys-Gly + (5-L-Glutamyl)-L-amino acid (R01262, EC 2.3.2.2). Catalysed by gamma-glutamyltranspeptidase / glutathione hydrolase: ggt.
* Glutathione <=> R-S-Glutathione. RX + Glutathione <=> Halide + R-S-Glutathione (R03522, EC 2.5.1.18). Catalysed by glutathione S-transferase: yliJ (ECB_00805), gst (ECB_01605), yfcF (ECB_02226).
* R-S-Glutathione <=> R-S-Cysteinylglycine. R-S-Glutathione + H2O <=> R-S-Cysteinylglycine + L-Glutamate (R03916, EC 2.3.2.2). Catalysed by gamma-glutamyltranspeptidase / glutathione hydrolase: ggt.
* R-S-Cysteinylglycine <=> S-Substituted L-cysteine. R-S-Cysteinylglycine + H2O <=> S-Substituted L-cysteine + Glycine (R04951, EC 3.4.11.1, 3.4.11.2, 3.4.11.23, 3.4.13.-). Catalysed by leucyl aminopeptidase: pepA; aminopeptidase N: pepN; dipeptidase D: pepD; PepB aminopeptidase: pepB.
* Glutathione disulfide <=> Glutathione. 2 Glutathione + NADP+ <=> Glutathione disulfide + NADPH + H+ (R00115, EC 1.8.1.7). Catalysed by glutathione reductase (NADPH): gor (ECB_03349).
* Glutathione <=> 5-Oxoproline + Cys-Gly. Glutathione <=> Cys-Gly + 5-Oxoproline (R11861, EC 4.3.2.7). Catalysed by glutathione-specific gamma-glutamylcyclotransferase: chaC (ECB_01196).
* Glutathione disulfide <=> Glutathione. Hydrogen peroxide + 2 Glutathione <=> Glutathione disulfide + 2 H2O (R00274, EC 1.11.1.9). Catalysed by glutathione peroxidase: btuE (ECB_01679).
* L-Fucose <=> L-Fuculose (R03163, EC 5.3.1.25, 5.3.1.3). Catalysed by L-fucose/D-arabinose isomerase: fucI (ECB_02653).
* L-Fuculose <=> L-Fuculose 1-phosphate. ATP + L-Fuculose <=> ADP + L-Fuculose 1-phosphate (R03241, EC 2.7.1.51). Catalysed by L-fuculokinase: fucK (ECB_02654).
* Pyridoxal <=> Pyridoxal phosphate. Pyridoxal phosphate + H2O <=> Pyridoxal + Orthophosphate (R00173, EC 3.1.3.74). Catalysed by pyridoxal phosphatase: ybhA (ECB_00719); sugar-phosphatase / pyridoxal phosphatase: yigL.
* (R)-Malate <=> Pyruvate. (R)-Malate + NAD+ <=> Pyruvate + CO2 + NADH + H+ (R00215, EC 1.1.1.83). Catalysed by tartrate dehydrogenase/decarboxylase / D-malate dehydrogenase: yeaU (ECB_01770).
* (R,R)-Tartaric acid <=> Oxaloacetate. (R,R)-Tartaric acid <=> Oxaloacetate + H2O (R00339, EC 4.2.1.32). Catalysed by L(+)-tartrate dehydratase alpha subunit: ttdA (ECB_02931); L(+)-tartrate dehydratase beta subunit: ttdB (ECB_02932).
* 4-Hydroxy-2-oxoglutarate <=> Glyoxylate. 4-Hydroxy-2-oxoglutarate <=> Pyruvate + Glyoxylate (R00470, EC 4.1.3.42). Catalysed by 2-dehydro-3-deoxyphosphogluconate aldolase / (4S)-4-hydroxy-2-oxoglutarate aldolase: eda.
* L-Asparagine <=> L-Aspartate. ATP + L-Aspartate + Ammonia <=> AMP + Diphosphate + L-Asparagine (R00483, EC 6.3.1.1). Catalysed by aspartate--ammonia ligase: asnA (ECB_03628).
* L-Asparagine <=> L-Aspartate. L-Asparagine + H2O <=> L-Aspartate + Ammonia (R00485, EC 3.5.1.1). Catalysed by L-asparaginase: ansA (ECB_01736), ansB (ECB_02787); L-asparaginase / beta-aspartyl-peptidase: ybiK (ECB_00795).
* L-Asparagine <=> L-Aspartate. ATP + L-Aspartate + L-Glutamine + H2O <=> AMP + Diphosphate + L-Asparagine + L-Glutamate (R00578, EC 6.3.5.4). Catalysed by asparagine synthase (glutamine-hydrolysing): asnB (ECB_00631).
* ITP <=> IDP. ITP + H2O <=> IDP + Orthophosphate (R00719, EC 3.6.1.73). Catalysed by inosine/xanthosine triphosphatase: yjjX (ECB_04270).
* ITP <=> IMP. ITP + H2O <=> IMP + Diphosphate (R00720, EC 3.6.1.66). Catalysed by XTP/dITP diphosphohydrolase: yggV; nucleoside triphosphate diphosphatase: mazG.
* ITP <=> IDP. ATP + IDP <=> ADP + ITP (R00722, EC 2.7.4.6). Catalysed by nucleoside-diphosphate kinase: ndk.
* Ethanol <=> Acetaldehyde. Ethanol + NADP+ <=> Acetaldehyde + NADPH + H+ (R00746, EC 1.1.1.2). Catalysed by alcohol/geraniol dehydrogenase (NADP+): yjgB (ECB_04135); alcohol dehydrogenase (NADP+): yahK (ECB_00280).
* Ethanol <=> Acetaldehyde. Ethanol + NAD+ <=> Acetaldehyde + NADH + H+ (R00754, EC 1.1.1.1). Catalysed by S-(hydroxymethyl)glutathione dehydrogenase / alcohol dehydrogenase: frmA; alcohol dehydrogenase: eutG (ECB_02344); acetaldehyde dehydrogenase / alcohol dehydrogenase: adhE; alcohol dehydrogenase, propanol-preferring: adhP; alcohol dehydrogenase: yiaY.
* Maltose 6'-phosphate <=> D-Glucose 6-phosphate. H2O + Maltose 6'-phosphate <=> D-Glucose + D-Glucose 6-phosphate (R00838, EC 3.2.1.122). Catalysed by maltose-6'-phosphate glucosidase: glvG.
* D-Sorbitol <=> D-Fructose. D-Sorbitol + NAD+ <=> D-Fructose + NADH + H+ (R00875, EC 1.1.1.14). Catalysed by L-iditol 2-dehydrogenase: ydjJ.
* D-Ribose <=> D-Ribose 5-phosphate. ATP + D-Ribose <=> ADP + D-Ribose 5-phosphate (R01051, EC 2.7.1.15). Catalysed by ribokinase: rbsK (ECB_03638).
* ADP-ribose <=> D-Ribose 5-phosphate. ADP-ribose + H2O <=> AMP + D-Ribose 5-phosphate (R01054, EC 3.6.1.13, 3.6.1.-). Catalysed by ADP-ribose diphosphatase: yqiE (ECB_02906); ADP compounds hydrolase: yrfE (ECB_03249).
* Butanal <=> Butanoyl-CoA. Butanal + CoA + NAD+ <=> Butanoyl-CoA + NADH + H+ (R01172, EC 1.2.1.10). Catalysed by acetaldehyde dehydrogenase / alcohol dehydrogenase: adhE; acetaldehyde dehydrogenase: mhpF.
* 2-Oxosuccinamate <=> Oxaloacetate. 2-Oxosuccinamate + H2O <=> Oxaloacetate + Ammonia (R00348, EC 3.5.1.3). Catalysed by omega-amidase: yafV.
* Phenyllactate <=> Phenylpyruvate. Phenyllactate + NAD+ <=> Phenylpyruvate + NADH + H+ (R01370, EC 1.1.1.237). Catalysed by hydroxycarboxylate dehydrogenase B: ybiC (ECB_00768).
* Phenyllactate <=> Phenylpyruvate. Phenyllactate + NADP+ <=> Phenylpyruvate + NADPH + H+ (R01371, EC 1.1.1.237). Catalysed by hydroxycarboxylate dehydrogenase B: ybiC.
* Acyl-[acyl-carrier protein] <=> trans-2,3-Dehydroacyl-[acyl-carrier protein]. Acyl-[acyl-carrier protein] + NADP+ <=> trans-2,3-Dehydroacyl-[acyl-carrier protein] + NADPH + H+ (R01404, EC 1.3.1.10). Catalysed by enoyl-[acyl-carrier protein] reductase I: fabI.
* 5-Methylcytosine <=> Thymine. 5-Methylcytosine + H2O <=> Thymine + Ammonia (R01411, EC 3.5.4.1). Catalysed by cytosine/creatinine deaminase: codA.
* D-Xylose <=> D-Xylulose (R01432, EC 5.3.1.5). Catalysed by xylose isomerase: xylA.
* Cob(I)alamin <=> Cobamide coenzyme. ATP + Cob(I)alamin <=> Triphosphate + Cobamide coenzyme (R01492, EC 2.5.1.154, 2.5.1.17). Catalysed by ethanolamine utilization cobalamin adenosyltransferase: eutT (ECB_02350); cob(I)alamin adenosyltransferase: btuR.
* Deoxycytidine <=> dCMP. dCMP + H2O <=> Deoxycytidine + Orthophosphate (R01664, EC 3.1.3.5, 3.1.3.89, 3.1.3.-). Catalysed by 5'-nucleotidase: nagD; 5'/3'-nucleotidase: surE; 5'-deoxynucleotidase: yfbR; pyrimidine 5'-nucleotidase: yjjG; 5'-nucleotidase / UDP-sugar diphosphatase: ushA.
* Butanoic acid <=> Butanoyl-CoA. Butanoyl-CoA + Acetate <=> Butanoic acid + Acetyl-CoA (R01179, EC 2.8.3.8). Catalysed by acetate CoA/acetoacetate CoA-transferase alpha subunit: atoD; acetate CoA/acetoacetate CoA-transferase beta subunit: atoA; acetate CoA-transferase: ydiF.
* Pyridoxal <=> Pyridoxine. Pyridoxine + NADP+ <=> Pyridoxal + NADPH + H+ (R01708, EC 1.1.1.65). Catalysed by pyridoxine 4-dehydrogenase: ydbC (ECB_01361).
* Pyridoxal <=> Pyridoxamine. Pyridoxamine + H2O + Oxygen <=> Pyridoxal + Ammonia + Hydrogen peroxide (R01710, EC 1.4.3.5). Catalysed by pyridoxamine 5'-phosphate oxidase: pdxH.
* Pyridoxal <=> Pyridoxine. Pyridoxine + Oxygen <=> Pyridoxal + Hydrogen peroxide (R01711, EC 1.4.3.5). Catalysed by pyridoxamine 5'-phosphate oxidase: pdxH.
* (R)-S-Lactoylglutathione <=> (R)-Lactate. (R)-S-Lactoylglutathione + H2O <=> Glutathione + (R)-Lactate (R01736, EC 3.1.2.6). Catalysed by hydroxyacylglutathione hydrolase: gloB (ECB_00205), ycbL (ECB_00931).
* 2-Keto-D-gluconic acid <=> D-Gluconic acid. D-Gluconic acid + NADP+ <=> 2-Keto-D-gluconic acid + NADPH + H+ (R01739, EC 1.1.1.215). Catalysed by glyoxylate/hydroxypyruvate/2-ketogluconate reductase: tkrA.
* O-Acetyl-L-homoserine <=> L-Homoserine. Acetyl-CoA + L-Homoserine <=> CoA + O-Acetyl-L-homoserine (R01776, EC 2.3.1.31). Catalysed by homoserine O-succinyltransferase/O-acetyltransferase: metA.
* Quinate <=> 3-Dehydroquinate. Quinate + NAD+ <=> 3-Dehydroquinate + NADH + H+ (R01872, EC 1.1.1.282). Catalysed by quinate/shikimate dehydrogenase: ydiB.
* Glutathionylspermidine <=> Spermidine + Glutathione. ATP + Glutathione + Spermidine <=> ADP + Orthophosphate + Glutathionylspermidine (R01917, EC 6.3.1.8). Catalysed by glutathionylspermidine amidase/synthetase: gss (ECB_02864).
* Glutathionylspermidine <=> Spermidine + Glutathione. Glutathionylspermidine + H2O <=> Glutathione + Spermidine (R01918, EC 3.5.1.78). Catalysed by glutathionylspermidine amidase/synthetase: gss.
* O-Acetyl-L-homoserine <=> L-Homocysteine. O-Acetyl-L-homoserine + Thiosulfate + Thioredoxin + H+ <=> L-Homocysteine + Sulfite + Thioredoxin disulfide + Acetate (R02026). Catalysed by cystathionine gamma-synthase: metB.
* Mannitol <=> D-Mannitol 1-phosphate. D-Mannitol 1-phosphate + H2O <=> Mannitol + Orthophosphate (R02167, EC 3.1.3.22). Catalysed by mannitol-1-/sugar-/sorbitol-6-phosphatase: yfbT (ECB_02218); mannitol-1-/sugar-/sorbitol-6-/2-deoxyglucose-6-phosphatase: yniC (ECB_01696).
* D-Mannitol 1-phosphate <=> D-Fructose 6-phosphate. D-Mannitol 1-phosphate + NAD+ <=> D-Fructose 6-phosphate + NADH + H+ (R00758, EC 1.1.1.17). Catalysed by mannitol-1-phosphate 5-dehydrogenase: mtlD (ECB_03455).
* Propane-1,2-diol <=> (S)-Lactaldehyde. Propane-1,2-diol + NAD+ <=> (S)-Lactaldehyde + NADH + H+ (R02257, EC 1.1.1.77). Catalysed by lactaldehyde reductase: fucO.
* (S)-Lactaldehyde <=> (S)-Lactate. (S)-Lactaldehyde + NAD+ + H2O <=> (S)-Lactate + NADH + H+ (R01446, EC 1.2.1.22). Catalysed by lactaldehyde dehydrogenase / glycolaldehyde dehydrogenase: aldA.
* (S)-Lactaldehyde <=> Methylglyoxal. (S)-Lactaldehyde + NAD+ <=> Methylglyoxal + NADH + H+ (R10715, EC 1.1.1.6). Catalysed by glycerol dehydrogenase: gldA.
* Arachidonate <=> Phosphatidylcholine. Phosphatidylcholine + H2O <=> 1-Acyl-sn-glycero-3-phosphocholine + Arachidonate (R01317, EC 3.1.1.4). Catalysed by phospholipase A1/A2: pldA.
* Nicotinamide-beta-riboside <=> Nicotinamide. Nicotinamide-beta-riboside + Orthophosphate <=> Nicotinamide + alpha-D-Ribose 1-phosphate (R02294, EC 2.4.2.1). Catalysed by purine-nucleoside phosphorylase: deoD.
* Nicotinamide-beta-riboside <=> Nicotinamide D-ribonucleotide. Nicotinamide D-ribonucleotide + H2O <=> Nicotinamide-beta-riboside + Orthophosphate (R02323, EC 3.1.3.5). Catalysed by 5'-nucleotidase: nagD; 5'/3'-nucleotidase: surE; 5'-nucleotidase / UDP-sugar diphosphatase: ushA.
* Nicotinamide D-ribonucleotide <=> NAD+. NAD+ + H2O <=> AMP + Nicotinamide D-ribonucleotide (R00103, EC 3.6.1.22, 3.6.1.9). Catalysed by NAD+ diphosphatase: nudC; nucleoside triphosphate diphosphatase: mazG.
* Nicotinamide D-ribonucleotide <=> NAD+. ATP + Nicotinamide D-ribonucleotide <=> Diphosphate + NAD+ (R00137, EC 2.7.7.1, 2.7.7.18). Catalysed by nicotinate-nucleotide adenylyltransferase: nadD; HTH-type transcriptional regulator, transcriptional repressor of NAD biosynthesis genes: nadR.
* Nicotinamide D-ribonucleotide <=> Nicotinate D-ribonucleotide. Nicotinamide D-ribonucleotide + H2O <=> Nicotinate D-ribonucleotide + Ammonia (R02322, EC 3.5.1.42). Catalysed by nicotinamide-nucleotide amidase: ygaD (ECB_02550).
* Nicotinamide-beta-riboside <=> Nicotinamide D-ribonucleotide. ATP + Nicotinamide-beta-riboside <=> ADP + Nicotinamide D-ribonucleotide (R02324, EC 2.7.1.22). Catalysed by HTH-type transcriptional regulator, transcriptional repressor of NAD biosynthesis genes: nadR.
* L-Rhamnose <=> L-Rhamnulose (R02437, EC 5.3.1.14). Catalysed by L-rhamnose isomerase: rhaA (ECB_03789).
* L-Rhamnulose <=> L-Rhamnulose 1-phosphate. ATP + L-Rhamnulose <=> ADP + L-Rhamnulose 1-phosphate (R03014, EC 2.7.1.5). Catalysed by rhamnulokinase: rhaB.
* L-Rhamnulose 1-phosphate <=> Glycerone phosphate. L-Rhamnulose 1-phosphate <=> Glycerone phosphate + (S)-Lactaldehyde (R02263, EC 4.1.2.19). Catalysed by rhamnulose-1-phosphate aldolase: rhaD.
* L-Rhamnonate <=> 2-Dehydro-3-deoxy-L-rhamnonate. L-Rhamnonate <=> 2-Dehydro-3-deoxy-L-rhamnonate + H2O (R03774, EC 4.2.1.90). Catalysed by L-rhamnonate dehydratase: yfaW (ECB_02173).
* 2-Dehydro-3-deoxy-L-rhamnonate <=> (S)-Lactaldehyde. 2-Dehydro-3-deoxy-L-rhamnonate <=> (S)-Lactaldehyde + Pyruvate (R02261, EC 4.1.2.53). Catalysed by 2-dehydro-3-deoxy-L-rhamnonate aldolase: yfaU (ECB_02171).
* Deoxycytidine <=> Deoxyuridine. Deoxycytidine + H2O <=> Deoxyuridine + Ammonia (R02485, EC 3.5.4.5). Catalysed by cytidine deaminase: cdd.
* Deoxyuridine <=> dUMP. ATP + Deoxyuridine <=> ADP + dUMP (R02099, EC 2.7.1.21). Catalysed by thymidine kinase: tdk.
* Deoxyuridine <=> dUMP. dUMP + H2O <=> Deoxyuridine + Orthophosphate (R02102, EC 3.1.3.5, 3.1.3.89, 3.1.3.-). Catalysed by 5'-nucleotidase: nagD; 5'/3'-nucleotidase: surE; 5'-deoxynucleotidase: yfbR; pyrimidine 5'-nucleotidase: yjjG; 5'-nucleotidase / UDP-sugar diphosphatase: ushA.
* Deoxyuridine <=> Uracil. Deoxyuridine + Orthophosphate <=> Uracil + 2-Deoxy-D-ribose 1-phosphate (R02484, EC 2.4.2.3, 2.4.2.4, 2.4.2.1). Catalysed by uridine phosphorylase: udp; thymidine phosphorylase: deoA; purine-nucleoside phosphorylase: deoD.
